AGORA2 Eubacterium siraeum DSM 15702: genome-scale metabolic model of Eubacterium siraeum DSM 15702 (version 2.01)
AGORA2 reconstructs the metabolism of human-associated microbes: drafts from KBase/ModelSEED refined with the DEMETER pipeline (Heinken et al. 2023, PMID 36658342).

The model has 1368 reactions, 1151 metabolites and 568 genes. Metabolites by compartment: cytosol 723, extracellular space 428.

Subsystems (reactions, genes):
- Exchange/demand reaction: 436, 112
- Drug metabolism: 175, 5
- Glycerophospholipid metabolism: 127, 14
- Transport, extracellular: 99, 66
- Fatty acid synthesis: 81, 7
- Nucleotide interconversion: 38, 20
- Cell wall biosynthesis: 26, 18
- Glycolysis/gluconeogenesis: 26, 27
- Valine, leucine, and isoleucine metabolism: 20, 16
- Peptide metabolism: 18, 2
- Citric acid cycle: 14, 6
- NAD metabolism: 14, 12
- Starch and sucrose metabolism: 13, 12
- Terpenoid backbone biosynthesis: 13, 8
- Arginine and proline metabolism: 12, 14
- Glycine, serine, alanine, and threonine metabolism: 12, 10
- Purine synthesis: 11, 11
- Methionine and cysteine metabolism: 11, 20
- Pyrimidine synthesis: 11, 16
- Histidine metabolism: 11, 10
- Pyrimidine catabolism: 11, 9
- Phenylalanine metabolism: 11, 13
- Folate metabolism: 11, 9
- Pentose phosphate pathway: 11, 12
- Pyruvate metabolism: 10, 12
- Aminosugar metabolism: 10, 11
- Lysine metabolism: 8, 12
- Vitamin B6 metabolism: 8, 8
- Purine catabolism: 8, 6
- CoA synthesis: 8, 4
- Alanine and aspartate metabolism: 8, 12
- Fructose and mannose metabolism: 8, 8
- Thiamine metabolism: 8, 10
- Urea cycle: 6, 6
- Plant polysaccharide degradation: 5, 4
- Reactions with no subsystem: 5, 10
- Galactose metabolism: 5, 9
- Glutamate metabolism: 5, 5
- Unassigned: 5, 4
- Butanoate metabolism: 4, 0
- Fatty acid oxidation: 4, 3
- Biotin metabolism: 4, 5
- Bile acid metabolism: 4, 1
- Propanoate metabolism: 3, 3
- Pentose and glucuronate interconversions: 3, 4
- Cholesterol metabolism: 3, 2
- Vitamin B2 metabolism: 3, 2
- Nucleotide salvage pathway: 3, 2
- Glyoxylate and dicarboxylate metabolism: 3, 5
- Tyrosine metabolism: 3, 5
- Tryptophan metabolism: 2, 1
- Glutathione metabolism: 1, 2
- Heparan sulfate degradation: 1, 1
- tRNA Charging: 1, 1
- Miscellaneous: 1, 0
- Biosynthesis of siderophore group nonribosomal peptides: 1, 1
- Lipopolysaccharide biosynthesis: 1, 1
- Oxidative phosphorylation: 1, 1
- Vitamin B12 metabolism: 1, 1
- ROS detoxification: 1, 1
- Sulfur metabolism: 1, 1

Biomass reaction biomass525: 0.0078094 acyl carrier protein + 0.092476 Peptidoglycan polymer (n subunits) + 0.50006 L-alanine + 0.0078094 S-Adenosyl-L-methionine + 0.28827 L-arginine + 0.23468 L-asparagine + 0.23468 L-aspartate + 40.1701 ATP + 0.0078094 calcium(2+) + 0.0078094 Chloride + 0.0078094 Coenzyme A + 0.0078094 Co2+ + 0.12988 CTP + 0.0078094 Cu2+ + 0.08898 L-cysteine + 0.011747 dATP + 0.011747 dCTP + 0.011747 dGTP + DNA replication + 0.011747 dTTP + 0.0078094 Flavin adenine dinucleotide oxidized + 0.0078094 Fe2+ + 0.0078094 Fe3+ + 0.25601 L-glutamine + 0.25601 L-glutamate + 0.5958 Glycine + 0.001806 glycerol teichoic acid (n=45), linked, unsubstituted + 0.001806 glycerol teichoic acid (n=45), linked, D-ala substituted + 0.001806 glycerol teichoic acid (n=45), linked, glucose substituted + 0.2091 GTP + 34.7965 Water + 0.092623 L-histidine + 0.28255 L-isoleucine + 0.0078094 potassium + 0.43866 L-leucine + 0.33355 L-lysine + 0.14934 L-methionine + 0.0078094 magnesium + 0.0078094 Mn2+ + 0.0078094 Nicotinamide adenine dinucleotide + 0.0078094 Nicotinamide adenine dinucleotide phosphate + 0.18056 L-phenylalanine + 0.21543 L-proline + Protein biosynthesis + 0.0078094 Pyridoxal 5-phosphate + 0.0078094 Riboflavin + RNA transcription + 0.2097 L-serine + 0.0078094 sulfate + 0.001885 minor teichoic acid (acetylgalactosamine glucose phosphate, n=30) + 0.24665 L-threonine + 0.055157 L-tryptophan + 0.13425 L-tyrosine + 0.092476 Undecaprenyl diphosphate + 0.14027 UTP + 0.4116 L-valine + 0.0078094 Zinc => 0.092476 Peptidoglycan polymer (n-1 subunits) + 40 ADP + 0.0078094 apoprotein + Produced biomass + 40 proton + 39.9922 hydrogenphosphate + 0.6024 Diphosphate